Valine, leucine and isoleucine degradation in Thermococcus sp. (strain CGMCC 1.5172 / 4557)
Subsystem of Path2Models BMID000000140922, a genome-scale metabolic model of Thermococcus sp. (strain CGMCC 1.5172 / 4557). It holds 6 reactions and 25 genes.
The model assigns no subsystems; reactions are grouped by the KEGG pathway of their KEGG reaction, so a group may be only a fragment of its pathway. Arrows are two-way because the pipeline did not curate directions.

1. acetyl-CoA:acetoacetyl-CoA C-acetyltransferase (thioester-hydrolysing, carboxymethyl-forming), EC 2.3.3.10, 4.1.3.5
   H(+) + CoA + (3S)-3-hydroxy-3-methylglutaryl-CoA(5-) ⇌ acetoacetyl-CoA(4-) + H2O + acetyl-CoA(4-)  (intracellular)
   Genes: GQS_RS09030

2. Acetyl-CoA:acetyl-CoA C-acetyltransferase, EC 2.3.1.16, 2.3.1.9
   CoA + acetoacetyl-CoA(4-) ⇌ 2 acetyl-CoA(4-)  (intracellular)
   Genes: GQS_RS09035

3. (R)-Methylmalonyl-CoA CoA-carbonylmutase, EC 5.4.99.2
   succinyl-CoA(5-) ⇌ (R)-methylmalonyl-CoA(5-)  (intracellular)
   Genes: GQS_RS09985 or GQS_RS10185

4. Methylmalonyl-CoA epimerase, EC 5.1.99.1
   (R)-methylmalonyl-CoA(5-) ⇌ (S)-methylmalonyl-CoA(5-)  (intracellular)
   Genes: mce

5. enzyme N6-(dihydrolipoyl)lysine:NAD+ oxidoreductase, EC 1.8.1.4
   H(+) + NADH(2-) + Enzyme N6-(lipoyl)lysine ⇌ dihydrolipoylprotein + NAD(+)  (intracellular)
   Genes: GQS_RS02070 or GQS_RS02075 or GQS_RS02080 or GQS_RS02085 or GQS_RS02090 or GQS_RS02095 or GQS_RS02100 or GQS_RS06310 or GQS_RS06315 or GQS_RS06330 or GQS_RS06335 or GQS_RS06345 or porB or porA or porD or GQS_RS08115 or porA or GQS_RS08130

6. 3-methyl-2-oxobutanoate:ferredoxin oxidoreductase (decarboxylating;CoA-2-methylpropanoylating), EC 1.2.7.7
   H(+) + CO(2) + reduced ferredoxin + isobutyryl-CoA ⇌ CoA + oxidized ferredoxin + 3-methyl-2-oxobutanoate  (intracellular)
   Genes: MetaCyc_GHEX_1652_MONOMER or MetaCyc_GHEX_1653_MONOMER or MetaCyc_GHEX_1654_MONOMER

Genes: GQS_RS09035, GQS_RS09030, GQS_RS09985, GQS_RS10185, mce, GQS_RS02070, GQS_RS02075, GQS_RS02080, GQS_RS02085, GQS_RS02090, GQS_RS02095, GQS_RS02100, GQS_RS06310, GQS_RS06315, GQS_RS06330, GQS_RS06335, GQS_RS06345, porB, porA, porD, GQS_RS08115, GQS_RS08130, MetaCyc_GHEX_1652_MONOMER, MetaCyc_GHEX_1653_MONOMER, MetaCyc_GHEX_1654_MONOMER